Microbial metabolism in diverse environments - Sinorhizobium sojae (part 1 of 3)
KEGG pathway esj01120
Organism: Sinorhizobium sojae (Prokaryotes > Bacteria > Alphaproteobacteria > Sinorhizobium)
Derived from the reference map by orthology, which does not show that the pathway is active here.
Class: Pathway map

Benzoate degradation, benzoate => catechol / methylbenzoate => methylcatechol (module M00551, complete in this genome):
Step 1: Benzoate <=> (1R,6S)-1,6-Dihydroxycyclohexa-2,4-diene-1-carboxylate. Benzoate + NADH + H+ + Oxygen <=> (1R,6S)-1,6-Dihydroxycyclohexa-2,4-diene-1-carboxylate + NAD+ (R05621, EC 1.14.12.10). Catalysed by benzoate/toluate 1,2-dioxygenase subunit alpha: SJ05684_b58690; benzoate/toluate 1,2-dioxygenase subunit beta: SJ05684_b58680; benzoate/toluate 1,2-dioxygenase reductase component: SJ05684_b58670.
Step 2: (1R,6S)-1,6-Dihydroxycyclohexa-2,4-diene-1-carboxylate <=> Catechol. (1R,6S)-1,6-Dihydroxycyclohexa-2,4-diene-1-carboxylate + NAD+ <=> Catechol + NADH + CO2 + H+ (R00813, EC 1.3.1.25). Catalysed by dihydroxycyclohexadiene carboxylate dehydrogenase: SJ05684_b58660.
Step 3: New starting compound: Toluate <=> cis-1,2-Dihydroxy-4-methylcyclohexa-3,5-diene-1-carboxylate. Toluate + Oxygen + NADH + H+ <=> cis-1,2-Dihydroxy-4-methylcyclohexa-3,5-diene-1-carboxylate + NAD+ (R05290, EC 1.14.12.-). Catalysed by benzoate/toluate 1,2-dioxygenase subunit alpha: SJ05684_b58690; benzoate/toluate 1,2-dioxygenase subunit beta: SJ05684_b58680; benzoate/toluate 1,2-dioxygenase reductase component: SJ05684_b58670.
Step 4: cis-1,2-Dihydroxy-4-methylcyclohexa-3,5-diene-1-carboxylate <=> 4-Methylcatechol. cis-1,2-Dihydroxy-4-methylcyclohexa-3,5-diene-1-carboxylate + NAD+ <=> 4-Methylcatechol + CO2 + NADH + H+ (R05292, EC 1.3.1.67). Catalysed by dihydroxycyclohexadiene carboxylate dehydrogenase: SJ05684_b58660.
Step 5: New starting compound: o-Toluate <=> 1,2-Dihydroxy-6-methylcyclohexa-3,5-dienecarboxylate. o-Toluate + Oxygen + NADH + H+ <=> 1,2-Dihydroxy-6-methylcyclohexa-3,5-dienecarboxylate + NAD+ (R05428, EC 1.14.12.-). Catalysed by benzoate/toluate 1,2-dioxygenase subunit alpha: SJ05684_b58690; benzoate/toluate 1,2-dioxygenase subunit beta: SJ05684_b58680; benzoate/toluate 1,2-dioxygenase reductase component: SJ05684_b58670.
Step 6: 1,2-Dihydroxy-6-methylcyclohexa-3,5-dienecarboxylate <=> 2,3-Dihydroxytoluene. 1,2-Dihydroxy-6-methylcyclohexa-3,5-dienecarboxylate + NAD+ <=> 2,3-Dihydroxytoluene + NADH + CO2 + H+ (R05314, EC 1.3.1.68). Catalysed by dihydroxycyclohexadiene carboxylate dehydrogenase: SJ05684_b58660.
Step 7: New starting compound: m-Methylbenzoate <=> 1,6-Dihydroxy-5-methylcyclohexa-2,4-dienecarboxylate. m-Methylbenzoate + NADH + Oxygen + H+ <=> 1,6-Dihydroxy-5-methylcyclohexa-2,4-dienecarboxylate + NAD+ (R05665, EC 1.14.12.-). Catalysed by benzoate/toluate 1,2-dioxygenase subunit alpha: SJ05684_b58690; benzoate/toluate 1,2-dioxygenase subunit beta: SJ05684_b58680; benzoate/toluate 1,2-dioxygenase reductase component: SJ05684_b58670.
Step 8: 1,6-Dihydroxy-5-methylcyclohexa-2,4-dienecarboxylate <=> 2,3-Dihydroxytoluene. 1,6-Dihydroxy-5-methylcyclohexa-2,4-dienecarboxylate + NAD+ <=> 2,3-Dihydroxytoluene + CO2 + NADH + H+ (R05309, EC 1.3.1.-). Catalysed by dihydroxycyclohexadiene carboxylate dehydrogenase: SJ05684_b58660.

Pentose phosphate pathway, oxidative phase, glucose-6P => ribulose-5P (module M00006, complete in this genome):
Step 1: beta-D-Glucose 6-phosphate <=> D-Glucono-1,5-lactone 6-phosphate. beta-D-Glucose 6-phosphate + NADP+ <=> D-Glucono-1,5-lactone 6-phosphate + NADPH + H+ (R02736, EC 1.1.1.363, 1.1.1.49). Catalysed by glucose-6-phosphate 1-dehydrogenase: SJ05684_c02960. Alternatively: beta-D-Glucose 6-phosphate + NAD+ <=> D-Glucono-1,5-lactone 6-phosphate + NADH + H+ (R10907, EC 1.1.1.363). Catalysed by glucose-6-phosphate 1-dehydrogenase: SJ05684_c02960.
Step 2: D-Glucono-1,5-lactone 6-phosphate <=> 6-Phospho-D-gluconate. D-Glucono-1,5-lactone 6-phosphate + H2O <=> 6-Phospho-D-gluconate (R02035, EC 3.1.1.31). Catalysed by 6-phosphogluconolactonase: SJ05684_c02950.
Step 3: 6-Phospho-D-gluconate <=> D-Ribulose 5-phosphate. 6-Phospho-D-gluconate + NADP+ <=> D-Ribulose 5-phosphate + CO2 + NADPH + H+ (R01528, EC 1.1.1.44). Catalysed by 6-phosphogluconate dehydrogenase: SJ05684_c18920. Alternatively: 6-Phospho-D-gluconate + NAD+ <=> D-Ribulose 5-phosphate + CO2 + NADH + H+ (R10221, EC 1.1.1.343). Catalysed by 6-phosphogluconate dehydrogenase: SJ05684_c18920.

Pentose phosphate pathway, non-oxidative phase, fructose-6P => ribose-5P (module M00007, complete in this genome):
Step 1: D-Fructose 6-phosphate + D-Glyceraldehyde 3-phosphate <=> D-Erythrose 4-phosphate + D-Xylulose 5-phosphate (R01067, EC 2.2.1.1). Catalysed by transketolase: SJ05684_b54190, SJ05684_b54200, SJ05684_b58820, SJ05684_c27830.
Step 2: D-Erythrose 4-phosphate + D-Fructose 6-phosphate <=> Sedoheptulose 7-phosphate + D-Glyceraldehyde 3-phosphate. Sedoheptulose 7-phosphate + D-Glyceraldehyde 3-phosphate <=> D-Erythrose 4-phosphate + D-Fructose 6-phosphate (R08575, EC 2.2.1.2). Catalysed by transaldolase: SJ05684_b54140, SJ05684_c31210.
Step 3: Sedoheptulose 7-phosphate + D-Glyceraldehyde 3-phosphate <=> D-Ribose 5-phosphate + D-Xylulose 5-phosphate (R01641, EC 2.2.1.1). Catalysed by transketolase: SJ05684_b54190, SJ05684_b54200, SJ05684_b58820, SJ05684_c27830.
Step 4: D-Xylulose 5-phosphate <=> D-Ribulose 5-phosphate. D-Ribulose 5-phosphate <=> D-Xylulose 5-phosphate (R01529, EC 5.1.3.1). Catalysed by ribulose-phosphate 3-epimerase: SJ05684_b58870, SJ05684_c16370.
Step 5: D-Ribulose 5-phosphate <=> D-Ribose 5-phosphate. Reaction R01056. No gene is listed for this step.

Entner-Doudoroff pathway, glucose-6P => glyceraldehyde-3P + pyruvate (module M00008, complete in this genome):
Step 1: beta-D-Glucose 6-phosphate <=> D-Glucono-1,5-lactone 6-phosphate. Reaction R02736 (SJ05684_c02960), as in step 1 of module M00006.
Step 2: D-Glucono-1,5-lactone 6-phosphate <=> 6-Phospho-D-gluconate. Reaction R02035 (SJ05684_c02950), as in step 2 of module M00006.
Step 3: 6-Phospho-D-gluconate <=> 2-Dehydro-3-deoxy-6-phospho-D-gluconate. 6-Phospho-D-gluconate <=> 2-Dehydro-3-deoxy-6-phospho-D-gluconate + H2O (R02036, EC 4.2.1.12). Catalysed by phosphogluconate dehydratase: SJ05684_c02930.
Step 4: 2-Dehydro-3-deoxy-6-phospho-D-gluconate <=> D-Glyceraldehyde 3-phosphate + Pyruvate (R05605, EC 4.1.2.14). Catalysed by 2-dehydro-3-deoxyphosphogluconate aldolase / (4S)-4-hydroxy-2-oxoglutarate aldolase: SJ05684_c29000.

Catechol ortho-cleavage, catechol => 3-oxoadipate (module M00568, complete in this genome):
Step 1: Catechol <=> cis,cis-Muconate. Catechol + Oxygen <=> cis,cis-Muconate (R00817, EC 1.13.11.1). Catalysed by catechol 1,2-dioxygenase: SJ05684_b53990, SJ05684_b58700.
Step 2: cis,cis-Muconate <=> (S)-5-Oxo-2,5-dihydrofuran-2-acetate (R06989, EC 5.5.1.1). Catalysed by muconate cycloisomerase: SJ05684_b58720.
Step 3: (S)-5-Oxo-2,5-dihydrofuran-2-acetate <=> 2-Oxo-2,3-dihydrofuran-5-acetate (R06990, EC 5.3.3.4). Catalysed by muconolactone D-isomerase: SJ05684_b58710.
Step 4: 2-Oxo-2,3-dihydrofuran-5-acetate <=> 3-Oxoadipate. 2-Oxo-2,3-dihydrofuran-5-acetate + H2O <=> 3-Oxoadipate (R02991, EC 3.1.1.24). Catalysed by 3-oxoadipate enol-lactonase: SJ05684_b43750, SJ05684_b52240, SJ05684_b58640.

Ectoine degradation, ectoine => aspartate (module M00919, complete in this genome):
Step 1: Ectoine <=> N(alpha)-Acetyl-L-2,4-diaminobutyrate. Ectoine + H2O <=> N(alpha)-Acetyl-L-2,4-diaminobutyrate (R09800, EC 3.5.4.44). Catalysed by ectoine hydrolase: SJ05684_b43240.
Step 2: N(alpha)-Acetyl-L-2,4-diaminobutyrate <=> L-2,4-Diaminobutanoate. N(alpha)-Acetyl-L-2,4-diaminobutyrate + H2O <=> L-2,4-Diaminobutanoate + Acetate (R09801, EC 3.5.1.125). Catalysed by N2-acetyl-L-2,4-diaminobutanoate deacetylase: SJ05684_b43250.
Step 3: L-2,4-Diaminobutanoate <=> L-Aspartate 4-semialdehyde. L-Glutamate + L-Aspartate 4-semialdehyde <=> 2-Oxoglutarate + L-2,4-Diaminobutanoate (R06977, EC 2.6.1.76). Catalysed by L-2,4-diaminobutyrate transaminase: SJ05684_b43120.
Step 4: L-Aspartate 4-semialdehyde <=> L-Aspartate. L-Aspartate 4-semialdehyde + NAD+ + H2O <=> L-Aspartate + NADH + H+ (R09805, EC 1.2.1.-). Catalysed by aspartate-semialdehyde dehydrogenase: SJ05684_b43130.

Assimilatory nitrate reduction, nitrate => ammonia (module M00531, complete in this genome):
Step 1: Nitrate <=> Nitrite. Nitrite + Acceptor + H2O <=> Nitrate + Reduced acceptor (R00798, EC 1.7.99.-). Catalysed by assimilatory nitrate reductase catalytic subunit: SJ05684_b45950.
Step 2: Nitrite <=> Ammonia. Ammonia + 3 NAD+ + 2 H2O <=> Nitrite + 3 NADH + 3 H+ (R00787, EC 1.7.1.4). Catalysed by nitrite reductase [NAD(P)H] small subunit: SJ05684_b45980; nitrite reductase [NAD(P)H] large subunit: SJ05684_b45990. Alternatively: Ammonia + 3 NADP+ + 2 H2O <=> Nitrite + 3 NADPH + 3 H+ (R00789, EC 1.7.1.4). Catalysed by nitrite reductase [NAD(P)H] small subunit: SJ05684_b45980; nitrite reductase [NAD(P)H] large subunit: SJ05684_b45990.

CAM (Crassulacean acid metabolism), light (module M00169, complete in this genome):
Step 1: (S)-Malate <=> Pyruvate + CO2. (S)-Malate + NADP+ <=> Pyruvate + CO2 + NADPH + H+ (R00216, EC 1.1.1.40). Catalysed by malate dehydrogenase (oxaloacetate-decarboxylating)(NADP+): SJ05684_c00270, SJ05684_c17430.
Step 2: Pyruvate <=> Phosphoenolpyruvate. ATP + Pyruvate + Orthophosphate <=> AMP + Phosphoenolpyruvate + Diphosphate (R00206, EC 2.7.9.1). Catalysed by pyruvate, orthophosphate dikinase: SJ05684_c05490.

Reductive pentose phosphate cycle (Calvin cycle) (module M00165, partly present):
Step 1: CO2 + D-Ribulose 1,5-bisphosphate <=> 3-Phospho-D-glycerate. D-Ribulose 1,5-bisphosphate + CO2 + H2O <=> 2 3-Phospho-D-glycerate (R00024, EC 4.1.1.39). Catalysed by ribulose-bisphosphate carboxylase large chain: SJ05684_b58840; ribulose-bisphosphate carboxylase small chain: SJ05684_b58850.
Step 2: 3-Phospho-D-glycerate <=> 3-Phospho-D-glyceroyl phosphate. ATP + 3-Phospho-D-glycerate <=> ADP + 3-Phospho-D-glyceroyl phosphate (R01512, EC 2.7.2.3). Catalysed by phosphoglycerate kinase: SJ05684_c27860.
Step 3: 3-Phospho-D-glyceroyl phosphate <=> D-Glyceraldehyde 3-phosphate. D-Glyceraldehyde 3-phosphate + Orthophosphate + NAD+ <=> 3-Phospho-D-glyceroyl phosphate + NADH + H+ (R01061, EC 1.2.1.12). Catalysed by glyceraldehyde 3-phosphate dehydrogenase (phosphorylating): SJ05684_c27840.
Step 4: D-Glyceraldehyde 3-phosphate <=> Glycerone phosphate (R01015, EC 5.3.1.1). Catalysed by triosephosphate isomerase (TIM): SJ05684_c12810.
Step 5: D-Glyceraldehyde 3-phosphate + Glycerone phosphate <=> D-Fructose 1,6-bisphosphate. D-Fructose 1,6-bisphosphate <=> Glycerone phosphate + D-Glyceraldehyde 3-phosphate (R01068, EC 4.1.2.13). Catalysed by fructose-bisphosphate aldolase, class I: SJ05684_c27870; fructose-bisphosphate aldolase, class II: SJ05684_b51860, SJ05684_b58830.
Step 6: D-Fructose 1,6-bisphosphate <=> D-Fructose 6-phosphate. D-Fructose 1,6-bisphosphate + H2O <=> D-Fructose 6-phosphate + Orthophosphate (R00762, EC 3.1.3.11). Catalysed by fructose-1,6-bisphosphatase I: SJ05684_b58800.
Step 7: D-Fructose 6-phosphate + D-Glyceraldehyde 3-phosphate <=> D-Erythrose 4-phosphate + D-Xylulose 5-phosphate. Reaction R01067 (SJ05684_b54190, SJ05684_b54200, SJ05684_b58820, SJ05684_c27830), as in step 1 of module M00007.
Step 8: D-Erythrose 4-phosphate + Glycerone phosphate <=> Sedoheptulose 1,7-bisphosphate. Sedoheptulose 1,7-bisphosphate <=> Glycerone phosphate + D-Erythrose 4-phosphate (R01829, EC 4.1.2.13). Catalysed by fructose-bisphosphate aldolase, class I: SJ05684_c27870; fructose-bisphosphate aldolase, class II: SJ05684_b51860, SJ05684_b58830.
Step 9: From the product of step 7: D-Erythrose 4-phosphate + D-Fructose 6-phosphate <=> Sedoheptulose 7-phosphate + D-Glyceraldehyde 3-phosphate. Reaction R08575 (SJ05684_b54140, SJ05684_c31210), as in step 2 of module M00007.
Step 10: From the product of step 8: Sedoheptulose 1,7-bisphosphate <=> Sedoheptulose 7-phosphate. Reaction R01845. No gene is listed for this step.
Step 11: Sedoheptulose 7-phosphate + D-Glyceraldehyde 3-phosphate <=> D-Ribose 5-phosphate + D-Xylulose 5-phosphate. Reaction R01641 (SJ05684_b54190, SJ05684_b54200, SJ05684_b58820, SJ05684_c27830), as in step 3 of module M00007.
Step 12: D-Ribose 5-phosphate <=> D-Ribulose 5-phosphate. Reaction R01056. No gene is listed for this step.
Step 13: From the product of step 11: D-Xylulose 5-phosphate <=> D-Ribulose 5-phosphate. Reaction R01529 (SJ05684_b58870, SJ05684_c16370), as in step 4 of module M00007.
Step 14: D-Ribulose 5-phosphate <=> D-Ribulose 1,5-bisphosphate. ATP + D-Ribulose 5-phosphate <=> ADP + D-Ribulose 1,5-bisphosphate (R01523, EC 2.7.1.19). Catalysed by phosphoribulokinase: SJ05684_b58810.

Pentose phosphate pathway (Pentose phosphate cycle) (module M00004, partly present):
Step 1: beta-D-Glucose 6-phosphate <=> D-Glucono-1,5-lactone 6-phosphate. Reaction R02736 (SJ05684_c02960), as in step 1 of module M00006. Alternatively: Reaction R10907 (SJ05684_c02960), as in step 1 of module M00006.
Step 2: D-Glucono-1,5-lactone 6-phosphate <=> 6-Phospho-D-gluconate. Reaction R02035 (SJ05684_c02950), as in step 2 of module M00006.
Step 3: 6-Phospho-D-gluconate <=> D-Ribulose 5-phosphate. Reaction R01528 (SJ05684_c18920), as in step 3 of module M00006. Alternatively: Reaction R10221 (SJ05684_c18920), as in step 3 of module M00006.
Step 4: D-Ribulose 5-phosphate <=> D-Xylulose 5-phosphate. Reaction R01529 (SJ05684_b58870, SJ05684_c16370), as in step 4 of module M00007.
Step 5: From the product of step 3: D-Ribulose 5-phosphate <=> D-Ribose 5-phosphate. Reaction R01056. No gene is listed for this step.
Step 6: D-Ribose 5-phosphate + D-Xylulose 5-phosphate <=> Sedoheptulose 7-phosphate + D-Glyceraldehyde 3-phosphate. Reaction R01641 (SJ05684_b54190, SJ05684_b54200, SJ05684_b58820, SJ05684_c27830), as in step 3 of module M00007.
Step 7: Sedoheptulose 7-phosphate + D-Glyceraldehyde 3-phosphate <=> D-Erythrose 4-phosphate + D-Fructose 6-phosphate. Reaction R08575 (SJ05684_b54140, SJ05684_c31210), as in step 2 of module M00007.
Step 8: D-Erythrose 4-phosphate + D-Xylulose 5-phosphate <=> D-Fructose 6-phosphate + D-Glyceraldehyde 3-phosphate. Reaction R01067 (SJ05684_b54190, SJ05684_b54200, SJ05684_b58820, SJ05684_c27830), as in step 1 of module M00007.
Step 9: D-Fructose 6-phosphate <=> alpha-D-Glucose 6-phosphate. alpha-D-Glucose 6-phosphate <=> D-Fructose 6-phosphate (R13199, EC 5.3.1.9). Catalysed by glucose-6-phosphate isomerase: SJ05684_c01020.
Step 10: alpha-D-Glucose 6-phosphate <=> beta-D-Glucose 6-phosphate (R02739, EC 5.3.1.9). Catalysed by glucose-6-phosphate isomerase: SJ05684_c01020.

Reductive citrate cycle (Arnon-Buchanan cycle) (module M00173, partly present):
Step 1: Acetyl-CoA <=> Pyruvate. Reaction R01196 or R10866. No gene is listed for this step.
Step 2: Pyruvate <=> Phosphoenolpyruvate. ATP + Pyruvate + H2O <=> AMP + Phosphoenolpyruvate + Orthophosphate (R00199, EC 2.7.9.2). Catalysed by pyruvate, water dikinase: SJ05684_b48120. Alternatively: Reaction R00206 (SJ05684_c05490), as in step 2 of module M00169.
Step 3: Phosphoenolpyruvate <=> Oxaloacetate. Reaction R00345. No gene is listed for this step.
Alternative to steps 2-3: Pyruvate <=> Oxaloacetate. ATP + Pyruvate + HCO3- <=> ADP + Orthophosphate + Oxaloacetate (R00344, EC 6.4.1.1). Catalysed by pyruvate carboxylase: SJ05684_c33070.
Step 4: Oxaloacetate <=> (S)-Malate. (S)-Malate + NAD+ <=> Oxaloacetate + NADH + H+ (R00342, EC 1.1.1.37). Catalysed by malate dehydrogenase: SJ05684_c31350.
Step 5: (S)-Malate <=> Fumarate. (S)-Malate <=> Fumarate + H2O (R01082, EC 4.2.1.2). Catalysed by fumarate hydratase, class II: SJ05684_c17630.
Step 6: Fumarate <=> Succinate. Quinone + Succinate <=> Hydroquinone + Fumarate (R02164, EC 1.3.5.1). Catalysed by succinate dehydrogenase flavoprotein subunit: SJ05684_c31400; succinate dehydrogenase iron-sulfur subunit: SJ05684_c31390; succinate dehydrogenase cytochrome b subunit: SJ05684_c31420; succinate dehydrogenase membrane anchor subunit: SJ05684_c31410.
Step 7: Succinate <=> Succinyl-CoA. ATP + Succinate + CoA <=> ADP + Orthophosphate + Succinyl-CoA (R00405, EC 6.2.1.5). Catalysed by succinyl-CoA synthetase alpha subunit: SJ05684_c31330; succinyl-CoA synthetase beta subunit: SJ05684_c31340.
Step 8: Succinyl-CoA <=> 2-Oxoglutarate. Reaction R01197. No gene is listed for this step.
Step 9: 2-Oxoglutarate <=> Isocitrate. Isocitrate + NADP+ <=> 2-Oxoglutarate + CO2 + NADPH + H+ (R00267, EC 1.1.1.42). Catalysed by isocitrate dehydrogenase: SJ05684_c16760.
Step 10: Isocitrate <=> cis-Aconitate. Isocitrate <=> cis-Aconitate + H2O (R01900, EC 4.2.1.3). Catalysed by aconitate hydratase: SJ05684_c32590.
Step 11: cis-Aconitate <=> Citrate. Citrate <=> cis-Aconitate + H2O (R01325, EC 4.2.1.3). Catalysed by aconitate hydratase: SJ05684_c32590.
Step 12: Citrate <=> (3S)-Citryl-CoA. Reaction R01322. No gene is listed for this step.
Step 13: (3S)-Citryl-CoA <=> Oxaloacetate + Acetyl-CoA. Reaction R00354. No gene is listed for this step.

Formaldehyde assimilation, serine pathway (module M00346, partly present):
Step 1: Glycine <=> L-Serine. 5,10-Methylenetetrahydrofolate + Glycine + H2O <=> Tetrahydrofolate + L-Serine (R00945, EC 2.1.2.1). Catalysed by glycine hydroxymethyltransferase: SJ05684_c08590.
Step 2: L-Serine <=> Hydroxypyruvate. L-Serine + Glyoxylate <=> Hydroxypyruvate + Glycine (R00588, EC 2.6.1.45). Catalysed by alanine-glyoxylate transaminase / serine-glyoxylate transaminase / serine-pyruvate transaminase: SJ05684_b48770.
Step 3: Hydroxypyruvate <=> D-Glycerate. D-Glycerate + NAD+ <=> Hydroxypyruvate + NADH + H+ (R01388, EC 1.1.1.26, 1.1.1.81). Catalysed by glyoxylate reductase: SJ05684_c35380; glyoxylate/hydroxypyruvate reductase: SJ05684_b50150, SJ05684_c35560.
Step 4: D-Glycerate <=> 2-Phospho-D-glycerate. D-Glycerate + ATP <=> 2-Phospho-D-glycerate + ADP (R08572, EC 2.7.1.165). Catalysed by glycerate 2-kinase: SJ05684_b44530, SJ05684_c11200, SJ05684_c33200.
Step 5: 2-Phospho-D-glycerate <=> Phosphoenolpyruvate. 2-Phospho-D-glycerate <=> Phosphoenolpyruvate + H2O (R00658, EC 4.2.1.11). Catalysed by enolase 1/2/3: SJ05684_c12860.
Step 6: Phosphoenolpyruvate <=> Oxaloacetate. Reaction R00345. No gene is listed for this step.
Step 7: Oxaloacetate <=> (S)-Malate. Reaction R00342 (SJ05684_c31350), as in step 4 of module M00173.
Step 8: (S)-Malate <=> L-Malyl-CoA. ATP + (S)-Malate + CoA <=> ADP + Orthophosphate + L-Malyl-CoA (R01256, EC 6.2.1.9). Catalysed by malate-CoA ligase subunit alpha: SJ05684_b48800; malate-CoA ligase subunit beta: SJ05684_b48790.
Step 9: L-Malyl-CoA <=> Glyoxylate. L-Malyl-CoA <=> Acetyl-CoA + Glyoxylate (R00473, EC 4.1.3.24). Catalysed by malyl-CoA/(S)-citramalyl-CoA lyase: SJ05684_b48780.
Step 10: Glyoxylate <=> Glycine. Reaction R00588 (SJ05684_b48770), as in step 2 of module M00346.

Ethylmalonyl pathway (module M00373, partly present):
Step 1: Acetyl-CoA <=> Acetoacetyl-CoA. 2 Acetyl-CoA <=> CoA + Acetoacetyl-CoA (R00238, EC 2.3.1.16, 2.3.1.9). Catalysed by acetyl-CoA C-acetyltransferase: SJ05684_b46700, SJ05684_c01400, SJ05684_c04880, SJ05684_c29520, SJ05684_c32930; acetyl-CoA acyltransferase: SJ05684_b43650.
Step 2: Acetoacetyl-CoA <=> (R)-3-Hydroxybutanoyl-CoA. (R)-3-Hydroxybutanoyl-CoA + NADP+ <=> Acetoacetyl-CoA + NADPH + H+ (R01977, EC 1.1.1.36). Catalysed by acetoacetyl-CoA reductase: SJ05684_c32920.
Step 3: (R)-3-Hydroxybutanoyl-CoA <=> Crotonoyl-CoA. Reaction R03027. No gene is listed for this step.
Step 4: Crotonoyl-CoA <=> (2S)-Ethylmalonyl-CoA. Reaction R09291. No gene is listed for this step.
Step 5: (2S)-Ethylmalonyl-CoA <=> (2R)-Ethylmalonyl-CoA (R09979, EC 5.1.99.1). Catalysed by methylmalonyl-CoA/ethylmalonyl-CoA epimerase: SJ05684_c09450.
Step 6: (2R)-Ethylmalonyl-CoA <=> (2S)-Methylsuccinyl-CoA. Reaction R09292. No gene is listed for this step.
Step 7: (2S)-Methylsuccinyl-CoA <=> 2-Methylfumaryl-CoA. Reaction R09293. No gene is listed for this step.
Step 8: 2-Methylfumaryl-CoA <=> L-erythro-3-Methylmalyl-CoA. Reaction R05076. No gene is listed for this step.
Step 9: L-erythro-3-Methylmalyl-CoA <=> Propanoyl-CoA + Glyoxylate. Propanoyl-CoA + Glyoxylate <=> L-erythro-3-Methylmalyl-CoA (R00934, EC 4.1.3.24). Catalysed by malyl-CoA/(S)-citramalyl-CoA lyase: SJ05684_b48780.
Step 10: Glyoxylate <=> L-Malyl-CoA. Reaction R00473 (SJ05684_b48780), as in step 9 of module M00346.
Step 11: L-Malyl-CoA <=> (S)-Malate. Reaction R10612. No gene is listed for this step.
Step 12: From the product of step 9: Propanoyl-CoA <=> (S)-Methylmalonyl-CoA. ATP + Propanoyl-CoA + HCO3- <=> ADP + Orthophosphate + (S)-Methylmalonyl-CoA (R01859, EC 6.4.1.3). Catalysed by propionyl-CoA carboxylase alpha subunit: SJ05684_b43930; propionyl-CoA carboxylase beta subunit: SJ05684_b43950; acetyl-CoA/propionyl-CoA/long-chain acyl-CoA carboxylase, biotin carboxylase, biotin carboxyl carrier protein: SJ05684_b56430.
Step 13: (S)-Methylmalonyl-CoA <=> (R)-Methylmalonyl-CoA. (R)-Methylmalonyl-CoA <=> (S)-Methylmalonyl-CoA (R02765, EC 5.1.99.1). Catalysed by methylmalonyl-CoA/ethylmalonyl-CoA epimerase: SJ05684_c09450.
Step 14: (R)-Methylmalonyl-CoA <=> Succinyl-CoA (R00833, EC 5.4.99.2). Catalysed by methylmalonyl-CoA mutase: SJ05684_b43920.

Phenylacetate degradation, phenylaxetate => acetyl-CoA/succinyl-CoA (module M00878, partly present):
Step 1: Phenylacetic acid <=> Phenylacetyl-CoA. Reaction R02539. No gene is listed for this step.
Step 2: Phenylacetyl-CoA <=> 2-(1,2-Epoxy-1,2-dihydrophenyl)acetyl-CoA. Phenylacetyl-CoA + Oxygen + NADPH + H+ <=> 2-(1,2-Epoxy-1,2-dihydrophenyl)acetyl-CoA + H2O + NADP+ (R09838, EC 1.14.13.149). Catalysed by ring-1,2-phenylacetyl-CoA epoxidase subunit PaaA: SJ05684_b47310, SJ05684_b47360; ring-1,2-phenylacetyl-CoA epoxidase subunit PaaB: SJ05684_b47320; ring-1,2-phenylacetyl-CoA epoxidase subunit PaaC: SJ05684_b47330; ring-1,2-phenylacetyl-CoA epoxidase subunit PaaD: SJ05684_b47340; ring-1,2-phenylacetyl-CoA epoxidase subunit PaaE: SJ05684_b47350.
Step 3: 2-(1,2-Epoxy-1,2-dihydrophenyl)acetyl-CoA <=> 2-Oxepin-2(3H)-ylideneacetyl-CoA (R09837, EC 5.3.3.18). Catalysed by 2-(1,2-epoxy-1,2-dihydrophenyl)acetyl-CoA isomerase: SJ05684_b47390.
Step 4: 2-Oxepin-2(3H)-ylideneacetyl-CoA <=> 3-Oxo-5,6-dehydrosuberyl-CoA semialdehyde. 2-Oxepin-2(3H)-ylideneacetyl-CoA + H2O <=> 3-Oxo-5,6-dehydrosuberyl-CoA semialdehyde (R09836, EC 3.3.2.12). Catalysed by oxepin-CoA hydrolase / 3-oxo-5,6-dehydrosuberyl-CoA semialdehyde dehydrogenase: SJ05684_b47370.
Step 5: 3-Oxo-5,6-dehydrosuberyl-CoA semialdehyde <=> 3-Oxo-5,6-dehydrosuberyl-CoA. 3-Oxo-5,6-dehydrosuberyl-CoA semialdehyde + NADP+ + H2O <=> 3-Oxo-5,6-dehydrosuberyl-CoA + NADPH + H+ (R09820, EC 1.2.1.91). Catalysed by oxepin-CoA hydrolase / 3-oxo-5,6-dehydrosuberyl-CoA semialdehyde dehydrogenase: SJ05684_b47370.
Step 6: 3-Oxo-5,6-dehydrosuberyl-CoA <=> 5-Carboxy-2-pentenoyl-CoA. 3-Oxo-5,6-dehydrosuberyl-CoA + CoA <=> 5-Carboxy-2-pentenoyl-CoA + Acetyl-CoA (R09839, EC 2.3.1.223). Catalysed by 2-(1,2-epoxy-1,2-dihydrophenyl)acetyl-CoA isomerase: SJ05684_b47390.
Step 7: 5-Carboxy-2-pentenoyl-CoA <=> (3S)-3-Hydroxyadipyl-CoA. 5-Carboxy-2-pentenoyl-CoA + H2O <=> (3S)-3-Hydroxyadipyl-CoA (R06942, EC 4.2.1.17). Catalysed by enoyl-CoA hydratase: SJ05684_c37040; 3-hydroxyacyl-CoA dehydrogenase / enoyl-CoA hydratase / 3-hydroxybutyryl-CoA epimerase: SJ05684_b46710, SJ05684_c01390.
Step 8: (3S)-3-Hydroxyadipyl-CoA <=> 3-Oxoadipyl-CoA. (3S)-3-Hydroxyadipyl-CoA + NAD+ <=> 3-Oxoadipyl-CoA + NADH + H+ (R06941, EC 1.1.1.157, 1.1.1.35). Catalysed by 3-hydroxybutyryl-CoA dehydrogenase: SJ05684_b58340, SJ05684_c26620; 3-hydroxyacyl-CoA dehydrogenase / enoyl-CoA hydratase / 3-hydroxybutyryl-CoA epimerase: SJ05684_b46710, SJ05684_c01390.
Step 9: 3-Oxoadipyl-CoA <=> Succinyl-CoA. Succinyl-CoA + Acetyl-CoA <=> CoA + 3-Oxoadipyl-CoA (R00829, EC 2.3.1.16, 2.3.1.174). Catalysed by acetyl-CoA acyltransferase: SJ05684_b43650; 3-oxoadipyl-CoA thiolase: SJ05684_b43510.

Galacturonate degradation, bacteria, galacturonate => pyruvate + glyceraldehyde-3P (module M00631, partly present):
Step 1: D-Galacturonate <=> D-Tagaturonate (R01983, EC 5.3.1.12). Catalysed by glucuronate isomerase: SJ05684_b52180.
Step 2: D-Tagaturonate <=> D-Altronate. Reaction R02555. No gene is listed for this step.
Step 3: D-Altronate <=> 2-Dehydro-3-deoxy-D-gluconate. Reaction R01540. No gene is listed for this step.
Step 4: 2-Dehydro-3-deoxy-D-gluconate <=> 2-Dehydro-3-deoxy-6-phospho-D-gluconate. ATP + 2-Dehydro-3-deoxy-D-gluconate <=> ADP + 2-Dehydro-3-deoxy-6-phospho-D-gluconate (R01541, EC 2.7.1.45). Catalysed by 2-dehydro-3-deoxygluconokinase: SJ05684_c24540.
Step 5: 2-Dehydro-3-deoxy-6-phospho-D-gluconate <=> Pyruvate + D-Glyceraldehyde 3-phosphate. Reaction R05605 (SJ05684_c29000), as in step 4 of module M00008.

Dimethylsulfoniopropionate (DMSP) degradation, demethylation pathway, DMSP => methanethiol (module M00990, partly present):
Step 1: S,S-Dimethyl-beta-propiothetin <=> 3-(Methylthio)propanoate. Reaction R10333. No gene is listed for this step.
Step 2: 3-(Methylthio)propanoate <=> 3-(Methylthio)propanoyl-CoA. Reaction R10820. No gene is listed for this step.
Step 3: 3-(Methylthio)propanoyl-CoA <=> 3-(Methylthio)acryloyl-CoA. 3-(Methylthio)propanoyl-CoA + Acceptor <=> 3-(Methylthio)acryloyl-CoA + Reduced acceptor (R11130, EC 1.3.99.41). Catalysed by 3-(methylsulfanyl)propanoyl-CoA dehydrogenase: SJ05684_c01410, SJ05684_c04720.
Step 4: 3-(Methylthio)acryloyl-CoA <=> Methanethiol + Acetaldehyde. 3-(Methylthio)acryloyl-CoA + 2 H2O <=> Acetaldehyde + Methanethiol + CoA + CO2 (R10936, EC 4.2.1.155). Catalysed by (methylthio)acryloyl-CoA hydratase: SJ05684_b59780.

Further reactions:
Acetyl-CoA <=> Malonyl-CoA. ATP + Acetyl-CoA + HCO3- <=> ADP + Orthophosphate + Malonyl-CoA (R00742, EC 6.4.1.2). Catalysed by acetyl-CoA carboxylase, biotin carboxylase subunit: SJ05684_b54500, SJ05684_c09840; acetyl-CoA carboxylase biotin carboxyl carrier protein: SJ05684_b54510, SJ05684_c09850; acetyl-CoA/propionyl-CoA/long-chain acyl-CoA carboxylase, biotin carboxylase, biotin carboxyl carrier protein: SJ05684_b56430.
3-Hydroxypropionyl-CoA <=> Propenoyl-CoA. 3-Hydroxypropionyl-CoA <=> Propenoyl-CoA + H2O (R03045, EC 4.2.1.17). Catalysed by enoyl-CoA hydratase: SJ05684_c37040; 3-hydroxyacyl-CoA dehydrogenase / enoyl-CoA hydratase / 3-hydroxybutyryl-CoA epimerase: SJ05684_b46710, SJ05684_c01390.
(3S)-Citramalyl-CoA <=> Acetyl-CoA + Pyruvate (R00237, EC 4.1.3.25). Catalysed by malyl-CoA/(S)-citramalyl-CoA lyase: SJ05684_b48780.
Crotonoyl-CoA <=> (S)-3-Hydroxybutanoyl-CoA. (S)-3-Hydroxybutanoyl-CoA <=> Crotonoyl-CoA + H2O (R03026, EC 4.2.1.17). Catalysed by enoyl-CoA hydratase: SJ05684_c37040; 3-hydroxyacyl-CoA dehydrogenase / enoyl-CoA hydratase / 3-hydroxybutyryl-CoA epimerase: SJ05684_b46710, SJ05684_c01390.
(S)-3-Hydroxybutanoyl-CoA <=> Acetoacetyl-CoA. (S)-3-Hydroxybutanoyl-CoA + NAD+ <=> Acetoacetyl-CoA + NADH + H+ (R01975, EC 1.1.1.35). Catalysed by 3-hydroxyacyl-CoA dehydrogenase / enoyl-CoA hydratase / 3-hydroxybutyryl-CoA epimerase: SJ05684_b46710, SJ05684_c01390; 3-hydroxyacyl-CoA dehydrogenase: SJ05684_b43550, SJ05684_b47400.
Catechol <=> 2-Hydroxymuconate semialdehyde. Catechol + Oxygen <=> 2-Hydroxymuconate semialdehyde (R00816, EC 1.13.11.2). Catalysed by catechol 2,3-dioxygenase: SJ05684_c06120.
4-Methylcatechol <=> 2-Hydroxy-5-methyl-cis,cis-muconic semialdehyde. 4-Methylcatechol + Oxygen <=> 2-Hydroxy-5-methyl-cis,cis-muconic semialdehyde (R05295, EC 1.13.11.2). Catalysed by catechol 2,3-dioxygenase: SJ05684_c06120.
Oxaloacetate + Acetyl-CoA <=> Citrate. Citrate + CoA <=> Acetyl-CoA + H2O + Oxaloacetate (R00351, EC 2.3.3.1). Catalysed by citrate synthase: SJ05684_c13520.
Isocitrate <=> Oxalosuccinate. Isocitrate + NADP+ <=> Oxalosuccinate + NADPH + H+ (R01899, EC 1.1.1.42). Catalysed by isocitrate dehydrogenase: SJ05684_c16760.
Oxalosuccinate <=> 2-Oxoglutarate. Oxalosuccinate <=> 2-Oxoglutarate + CO2 (R00268, EC 1.1.1.42). Catalysed by isocitrate dehydrogenase: SJ05684_c16760.
2-Oxoglutarate <=> L-Glutamate. L-Glutamate + NADP+ + H2O <=> 2-Oxoglutarate + Ammonia + NADPH + H+ (R00248, EC 1.4.1.13). Catalysed by glutamate synthase (NADPH) large chain: SJ05684_c28360; glutamate synthase (NADPH) small chain: SJ05684_c28350.
5-Oxopentanoate <=> Glutarate. 5-Oxopentanoate + NAD+ + H2O <=> Glutarate + NADH + H+ (R02401, EC 1.2.1.20). Catalysed by succinate-semialdehyde dehydrogenase / glutarate-semialdehyde dehydrogenase: SJ05684_b49380, SJ05684_b51940, SJ05684_b52410, SJ05684_b53440, SJ05684_c33820.
